# Lysine degradation - Methanosarcina siciliae HI350
KEGG pathway msz00310
Organism: Methanosarcina siciliae HI350 (Prokaryotes > Archaea > Methanobacteriota > Methanosarcina)
Genes are placed on KEGG's reference pathway by orthology. The organism may not use every step.
Class: Metabolism > Amino acid metabolism

Reactions
- 5-Oxopentanoate <=> Glutarate. 5-Oxopentanoate + NAD+ + H2O <=> Glutarate + NADH + H+ (R02401, EC 1.2.1.20). Catalysed by succinate-semialdehyde dehydrogenase / glutarate-semialdehyde dehydrogenase: MSSIH_2677.
- Acetoacetyl-CoA => Acetyl-CoA. 2 Acetyl-CoA <=> CoA + Acetoacetyl-CoA (R00238, EC 2.3.1.9). Catalysed by acetyl-CoA C-acetyltransferase: MSSIH_3315.
- L-Lysine <=> (3S)-3,6-Diaminohexanoate (R00461, EC 5.4.3.2). Catalysed by lysine 2,3-aminomutase: MSSIH_3250.
